3,8-divinyl-chlorophyllide a biosynthesis III (aerobic, light independent) in an organism or community that the file does not name
Subsystem of GCA_001729785.1 (dienerlab/2026_strain_course), a genome-scale metabolic model of an organism or community that the file does not name. It holds 7 reactions and 3 genes.

1. Uroporphyrinogen-III carboxy-lyase, EC 4.1.1.37
   4 H+ + UroporphyrinogenIII -> 4 CO2 + CoproporphyrinogenIII  (cytosol)
   Genes: CP017183_1_253

2. Coproporphyrinogen:oxygen oxidoreductase(decarboxylating), EC 1.3.3.3
   2 H+ + O2 + CoproporphyrinogenIII -> 2 H2O + 2 CO2 + ProtoporphyrinogenIX  (cytosol)
   Genes: CP017183_1_3063

3. Protoporphyrinogen-IX:oxygen oxidoreductase, EC 1.3.3.4
   3 O2 + 2 ProtoporphyrinogenIX -> 6 H2O + 2 Protoporphyrin  (cytosol)
   Genes: CP017183_1_4111

4. protoporphyrinogen oxidase (aerobic), EC 1.3.3.4
   1.5 O2 + ProtoporphyrinogenIX -> 3 H2O + Protoporphyrin  (cytosol)
   Genes: CP017183_1_4111

5. protoporphyrinogen oxidase (anaerobic), EC 1.3.3.4
   3 Fumarate + ProtoporphyrinogenIX -> Protoporphyrin + 3 Succinate  (cytosol)
   Genes: CP017183_1_4111

6. coproporphyrinogen oxidase, EC 1.3.3.3
   2 H+ + 2 O2 + CoproporphyrinogenIII -> 2 CO2 + 2 H2O2 + ProtoporphyrinogenIX  (cytosol)
   Genes: CP017183_1_3063

7. Uroporphyrinogen I carboxy-lyase, EC 4.1.1.37
   4 H+ + UroporphyrinogenI -> 4 CO2 + CoproporphyrinogenI  (cytosol)
   Genes: CP017183_1_253

Genes: CP017183_1_253, CP017183_1_3063, CP017183_1_4111